Path2Models BMID000000141347: Biosynthesis of type II polyketide products
Organism: Idiomarina loihiensis (strain ATCC BAA-735 / DSM 15497 / L2-TR)
1 reaction and 3 genes.
The model assigns no subsystems; reactions are grouped by the KEGG pathway of their KEGG reaction, so a group may be only a fragment of its pathway. Arrows are two-way because the pipeline did not curate directions.

- 2 H(+) + NADH(2-) + flavin mononucleotide ⇌ FMNH2 + NAD(+) in the intracellular. FMNH2:NAD+ oxidoreductase (EC 1.5.1.-, 1.5.1.29, 1.5.1.39, 1.5.1.41, 1.5.1.42), encoded by fre [IL2359] or MetaCyc_GI0U_1664_MONOMER or MetaCyc_GI0U_1757_MONOMER. KEGG R05705.

Genes: fre, MetaCyc_GI0U_1664_MONOMER, MetaCyc_GI0U_1757_MONOMER